De Novo Triacylglycerol Biosynthesis TG(18:0/22:2(13Z,16Z)/18:4(6Z,9Z,12Z,15Z)) (SMP0018666, PW019541)

Organism: Homo sapiens
Category: Metabolite Pathway / Metabolic

Summary:
A triglyceride (TG, triacylglycerol, TAG, or triacylglyceride) is an ester derived from glycerol and three fatty acids. Triglycerides are the main constituents of body fat in humans and other animals, as well as vegetable fat. They are also present in the blood to enable the bidirectional transference of adipose fat and blood glucose from the liver, and are a major component of human skin oils. (Wikipedia) De novo biosynthesis of triglycerides is also known as the phosphatidic acid pathway, and it is mainly associated with the liver and adipose tissue. All membrane-localized enzymes are coloured dark green in the image. First, dihydroxyacetone phosphate (or glycerone phosphate) from glycolysis is used by the cytosolic enzyme glycerol-3-phosphate dehydrogenase [NAD(+)] to synthesize sn-glycerol 3-phosphate. Second, the mitochondrial outer membrane enzyme glycerol-3-phosphate acyltransferase esterifies an acyl-group to the sn-1 position of sn-glycerol 3-phosphate to form 1-acyl-sn-glycerol 3-phosphate (lysophosphatidic acid or LPA). The next three steps are localized to the endoplasmic reticulum membrane. The enzyme 1-acyl-sn-glycerol-3-phosphate acyltransferase converts LPA into phosphatidic acid (1,2-diacyl-sn-glycerol 3-phosphate) by esterifying an acyl-group to the sn-2 position of the glycerol backbone. Next, magnesium-dependent phosphatidate phosphatase catalyzes the conversion of phosphatidic acid into diacylglycerol. Last, the enzyme diacylglycerol O-acyltransferase synthesizes triacylglycerol from diacylglycerol and a fatty acyl-CoA.

Reactions and transport:
1. NADH + Dihydroxyacetone phosphate + Hydrogen Ion => NAD + Glycerol 3-phosphate; catalyst: Glycerol-3-phosphate dehydrogenase [NAD(+)], cytoplasmic (GPD1)
2. Stearoyl-CoA + Glycerol 3-phosphate => Coenzyme A + LPA(18:0/0:0); catalyst: Glycerol-3-phosphate acyltransferase 1, mitochondrial (GPAM)
3. LPA(18:0/0:0) + Docosadienoyl-CoA => Coenzyme A + PA(18:0/22:2(13Z,16Z)); catalyst: 1-acyl-sn-glycerol-3-phosphate acyltransferase alpha (AGPAT1)
4. Water + PA(18:0/22:2(13Z,16Z)) => DG(18:0/22:2(13Z,16Z)/0:0) + Phosphate; catalyst: Phosphatidate phosphatase LPIN1 (LPIN1)
5. DG(18:0/22:2(13Z,16Z)/0:0) + Stearidonoyl-CoA => Coenzyme A + TG(18:0/22:2(13Z,16Z)/18:4(6Z,9Z,12Z,15Z)); catalyst: Diacylglycerol O-acyltransferase 1 (DGAT1)

Linked pathways:
Glycolysis via Dihydroxyacetone phosphate

Proteins:
Glycerol-3-phosphate acyltransferase 1, mitochondrial (GPAM, Q9HCL2); Glycerol-3-phosphate dehydrogenase [NAD(+)], cytoplasmic (GPD1, P21695); 1-acyl-sn-glycerol-3-phosphate acyltransferase alpha (AGPAT1, Q99943); Diacylglycerol O-acyltransferase 1 (DGAT1, O75907); Phosphatidate phosphatase LPIN1 (LPIN1, Q14693)

Metabolites:
Coenzyme A; DG(18:0/22:2(13Z,16Z)/0:0); Dihydroxyacetone phosphate; Docosadienoyl-CoA; Glycerol 3-phosphate; Hydrogen Ion; LPA(18:0/0:0); NAD; NADH; PA(18:0/22:2(13Z,16Z)); Phosphate; Stearidonoyl-CoA; Stearoyl-CoA; TG(18:0/22:2(13Z,16Z)/18:4(6Z,9Z,12Z,15Z)); Water

References:
PMID 18238778, PMID 21873652, PMID 16214399, PMID 8944226, PMID 24549054, PMID 7772607, PMID 14702039, PMID 17974005